AGORA2 Bacillus cereus VD156: Peptide metabolism
Organism: Bacillus cereus VD156
19 reactions and 10 genes.

- alpha-Amino acid + H2O + NAD+ ⇌ 2-Oxocarboxylate + NADH + Ammonium in the cytosol. alpha-amino acid:NAD+ oxidoreductase (deaminating), encoded by IK7_RS07370 or WP_000171357.1.
- L-alanyl-L-aspartate + H2O ⇌ L-alanine + L-aspartate in the cytosol. Hydrolysis of L-alanyl-L-aspartate (EC 3.4.11.23), encoded by (IK7_RS20665 or IK7_RS22975 or WP_000256351.1 or IK7_RS01120) or IK7_RS03170 or (IK7_RS09120 or IK7_RS07190) or IK7_RS16295.
- L-alanyl-L-glutamine + H2O ⇌ L-alanine + L-glutamine in the cytosol. Hydrolysis of L-alanyl-L-glutamine (EC 3.4.11.23), encoded by (IK7_RS22975 or IK7_RS20665 or WP_000256351.1 or IK7_RS01120) or IK7_RS03170 or (IK7_RS09120 or IK7_RS07190) or IK7_RS16295.
- L-alanyl-L-glutamate + H2O ⇌ L-alanine + L-glutamate in the cytosol. Hydrolysis of L-alanyl-L-glutamate (EC 3.4.11.23), encoded by (IK7_RS22975 or IK7_RS20665 or WP_000256351.1 or IK7_RS01120) or IK7_RS03170 or (IK7_RS09120 or IK7_RS07190) or IK7_RS16295.
- L-alanylglycine + H2O ⇌ L-alanine + Glycine in the cytosol. Hydrolysis of L-alanylglycine (EC 3.4.11.23), encoded by (IK7_RS20665 or IK7_RS22975 or IK7_RS01120 or WP_000256351.1) or IK7_RS03170 or (IK7_RS07190 or IK7_RS09120) or IK7_RS16295.
- L-alanyl-L-histidine + H2O ⇌ L-alanine + L-histidine in the cytosol. Hydrolysis of L-alanyl-L-histidine (EC 3.4.11.23), encoded by (IK7_RS20665 or IK7_RS22975 or WP_000256351.1 or IK7_RS01120) or IK7_RS03170 or (IK7_RS09120 or IK7_RS07190) or IK7_RS16295.
- L-alanyl-L-leucine + H2O ⇌ L-alanine + L-leucine in the cytosol. Hydrolysis of L-alanyl-L-leucine (EC 3.4.11.23), encoded by (IK7_RS01120 or WP_000256351.1 or IK7_RS20665 or IK7_RS22975) or IK7_RS03170 or (IK7_RS09120 or IK7_RS07190) or IK7_RS16295.
- L-alanyl-L-threonine + H2O ⇌ L-alanine + L-threonine in the cytosol. Hydrolysis of L-alanyl-L-threonine (EC 3.4.11.23), encoded by (IK7_RS01120 or WP_000256351.1 or IK7_RS22975 or IK7_RS20665) or IK7_RS03170 or (IK7_RS07190 or IK7_RS09120) or IK7_RS16295.
- H2O + L-methionyl-L-alanine ⇌ L-alanine + L-methionine in the cytosol. Hydrolysis of L-methionyl-L-alanine (EC 3.4.11.23), encoded by (IK7_RS22975 or IK7_RS20665 or WP_000256351.1 or IK7_RS01120) or IK7_RS03170 or (IK7_RS09120 or IK7_RS07190) or IK7_RS16295.
- Glycyl-L-methionine + H2O ⇌ Glycine + L-methionine in the cytosol. Hydrolysis of Glycyl-L-methionine (EC 3.4.11.23), encoded by (IK7_RS22975 or IK7_RS20665 or WP_000256351.1 or IK7_RS01120) or IK7_RS03170 or (IK7_RS07190 or IK7_RS09120) or IK7_RS16295.
- Glycyl-L-asparagine + H2O ⇌ L-asparagine + Glycine in the cytosol. Hydrolysis of Glycyl-L-asparagine (EC 3.4.11.23), encoded by (WP_000256351.1 or IK7_RS01120 or IK7_RS22975 or IK7_RS20665) or IK7_RS03170 or (IK7_RS09120 or IK7_RS07190) or IK7_RS16295.
- Glycyl-L-aspartate + H2O ⇌ L-aspartate + Glycine in the cytosol. Hydrolysis of Glycyl-L-aspartate (EC 3.4.11.23), encoded by (IK7_RS01120 or WP_000256351.1 or IK7_RS20665 or IK7_RS22975) or IK7_RS03170 or (IK7_RS09120 or IK7_RS07190) or IK7_RS16295.
- Glycyl-L-glutamine + H2O ⇌ L-glutamine + Glycine in the cytosol. Hydrolysis of Glycyl-L-glutamine (EC 3.4.11.23), encoded by (WP_000256351.1 or IK7_RS01120 or IK7_RS20665 or IK7_RS22975) or IK7_RS03170 or (IK7_RS09120 or IK7_RS07190) or IK7_RS16295.
- Glycyl-L-glutamate + H2O ⇌ L-glutamate + Glycine in the cytosol. Hydrolysis of Glycyl-L-glutamate (EC 3.4.11.23), encoded by (WP_000256351.1 or IK7_RS01120 or IK7_RS20665 or IK7_RS22975) or IK7_RS03170 or (IK7_RS09120 or IK7_RS07190) or IK7_RS16295.
- Glycylleucine + H2O ⇌ Glycine + L-leucine in the cytosol. Hydrolysis of Glycylleucine (EC 3.4.11.2), encoded by (IK7_RS01120 or WP_000256351.1 or IK7_RS22975 or IK7_RS20665) or IK7_RS03170 or (IK7_RS09120 or IK7_RS07190) or IK7_RS16295.
- Glycylphenylalanine + H2O ⇌ Glycine + L-phenylalanine in the cytosol. Hydrolysis of Glycylphenylalanine (EC 3.4.11.2), encoded by (IK7_RS22975 or IK7_RS20665 or IK7_RS01120 or WP_000256351.1) or IK7_RS03170 or (IK7_RS07190 or IK7_RS09120) or IK7_RS16295.
- Glycylproline + H2O ⇌ Glycine + L-proline in the cytosol. Hydrolysis of Prolylglycine (EC 3.4.13.18), encoded by (IK7_RS20665 or IK7_RS22975 or IK7_RS01120 or WP_000256351.1) or IK7_RS03170 or (IK7_RS09120 or IK7_RS07190) or IK7_RS16295.
- Glycyl-L-tyrosine + H2O ⇌ Glycine + L-tyrosine in the cytosol. Hydrolysis of Glycyl-L-tyrosine (EC 3.4.11.23), encoded by (IK7_RS22975 or IK7_RS20665 or WP_000256351.1 or IK7_RS01120) or IK7_RS03170 or (IK7_RS09120 or IK7_RS07190) or IK7_RS16295.
- Gly-Cys + H2O → L-cysteine + Glycine in the cytosol. Gly-Cys aminopeptidase, encoded by (IK7_RS20665 or IK7_RS22975 or WP_000256351.1 or IK7_RS01120) or IK7_RS03170 or (IK7_RS07190 or IK7_RS09120) or IK7_RS16295.